One subsystem of LIHC (SysBioChalmers/EnzymeConstrained_humanModels), a genome-scale metabolic model of Homo sapiens: 13 reactions and 13 genes.

1. HMR_4592, EC 1.1.1.21
   D-xylose + H+ + NADPH ⇌ NADP+ + xylitol  (cytosol)
   Genes: AKR1B1 or AKR1B10

2. HMR_4591, EC 1.1.1.15
   NAD+ + xylitol → H+ + L-xylulose + NADH  (cytosol)
   Genes: PECR or MECR
   Evidence: PMID 13373783

3. HMR_4590, EC 1.1.1.10
   H+ + L-xylulose + NADPH → NADP+ + xylitol  (cytosol)
   Genes: DCXR
   Evidence: PMID 28341, 4397414, 6821187

4. HMR_4593, EC 1.1.1.9
   NAD+ + xylitol → D-xylulose + H+ + NADH  (cytosol)
   Genes: SORD

5. HMR_4595, EC 2.7.1.17
   ADP + D-xylulose-5-phosphate + H+ ⇌ ATP + D-xylulose  (cytosol)
   Genes: XYLB

6. HMR_8342
   H+ + L-xylulose + NADH ⇌ L-arabitol + NAD+  (cytosol)

7. HMR_8341, EC 1.1.1.21, 1.1.1.2
   H+ + L-arabinose + NADPH → L-arabitol + NADP+  (cytosol)
   Genes: AKR7A2 or AKR1B1 or AKR1A1

8. HMR_8344
   glucuronate + H+ + NADPH ⇌ L-gulonate + NADP+  (endoplasmic reticulum)
   Genes: AKR1A1

9. HMR_8352
   3-dehydro-L-gulonate + H+ + NADH ⇌ L-gulonate + NAD+  (cytosol)
   Genes: CRYL1

10. HMR_6537, EC 1.1.1.2
   glucuronate + H+ + NADPH ⇌ L-gulonate + NADP+  (cytosol)
   Genes: AKR1A1
   Evidence: PMID 1748675

11. HMR_8726
   ATP + D-ribulose → ADP + H+ + ribulose-5-phosphate  (cytosol)
   Genes: RBKS

12. HMR_8727, EC 2.4.1.117
   H2O + UDP-glucuronate → D-glucuronate 1-phosphate + 2 H+ + UMP  (cytosol)
   Genes: ALG5

13. HMR_8729, EC 4.1.1.35
   H2O + UDP-glucuronate → glucuronate + H+ + UDP  (cytosol)
   Genes: UXS1

Genes: DCXR, PECR, MECR, AKR1B1, AKR1B10, SORD, XYLB, AKR7A2, AKR1A1, CRYL1, RBKS, ALG5, UXS1

Subsystem: Pentose and glucuronate interconversions